AGORA2 Prevotella melaninogenica ATCC 25845: Transport, periplasmatic
Organism: Prevotella melaninogenica ATCC 25845
226 reactions.
Reactions are grouped by the subsystem they have in other AGORA2 strains.

reaction | equation | compartment | EC | gene rule | PMID
26DAP_Mtex: meso-2,6-Diaminoheptanedioate diffusion extracellular to periplasm | meso-2,6-Diaminoheptanedioate [extracellular] <-> meso-2,6-Diaminoheptanedioate [periplasm] | several | - | - | -
26DAPt2rpp: meso-2,6-Diaminoheptanedioate transport via proton symport, reversible, periplasmatic | meso-2,6-Diaminoheptanedioate [periplasm] + H+ [periplasm] <-> meso-2,6-Diaminoheptanedioate [cytoplasm] + H+ [cytoplasm] | several | - | - | -
2DMMQ8tex: 2-Demethylmenaquinone 8 diffusion extracellular to periplasm | 2-Demethylmenaquinone 8 [extracellular] <-> 2-Demethylmenaquinone 8 [periplasm] | several | - | - | -
2DMMQ8abcpp: 2-Demethylmenaquinone 8 uptake via ABC transporter, periplasmatic | 2-Demethylmenaquinone 8 [periplasm] + ATP [cytoplasm] + H2O [cytoplasm] -> 2-Demethylmenaquinone 8 [cytoplasm] + ADP [cytoplasm] + H+ [cytoplasm] + phosphate [cytoplasm] | several | - | - | -
4ABZtex: 4-Aminobenzoate diffusion extracellular to periplasm | 4-Aminobenzoate [extracellular] <-> 4-Aminobenzoate [periplasm] | several | - | - | -
4ABZt2pp: 4-aminobenzoic acid transport via proton symport, periplasmatic | 4-Aminobenzoate [periplasm] + H+ [periplasm] -> 4-Aminobenzoate [cytoplasm] + H+ [cytoplasm] | several | - | - | -
7A_CZPtex: 7-Aminoclonazepam diffusion extracellular to periplasm | 7-Aminoclonazepam [extracellular] <-> 7-Aminoclonazepam [periplasm] | several | - | - | -
t7ACZPpp: 7-Aminoclonazepam transport, reversible, hypothetical reaction, periplasmatic | 7-Aminoclonazepam [periplasm] <-> 7-Aminoclonazepam [cytoplasm] | several | - | - | -
ACtex: acetate diffusion extracellular to periplasm | Acetate [extracellular] <-> Acetate [periplasm] | several | - | - | -
ACtrpp: acetate transporter, periplasmatic | Acetate [periplasm] <-> Acetate [cytoplasm] | several | - | - | -
ADNtex: Adenosine diffusion extracellular to periplasm | Adenosine [extracellular] <-> Adenosine [periplasm] | several | - | - | -
ADNCNT3tcpp: Adenosine Transport Cnt3, periplasmatic | Adenosine [periplasm] + H+ [periplasm] <-> Adenosine [cytoplasm] + H+ [cytoplasm] | several | - | - | -
ADOCBLtex: Adenosylcobalamin diffusion extracellular to periplasm | Adenosylcobalamin [extracellular] <-> Adenosylcobalamin [periplasm] | several | - | - | -
ADOCBLabcpp: Adenosylcobalamin transport via ABC system, periplasmatic | Adenosylcobalamin [periplasm] + ATP [cytoplasm] + H2O [cytoplasm] -> Adenosylcobalamin [cytoplasm] + ADP [cytoplasm] + H+ [cytoplasm] + phosphate [cytoplasm] | several | - | - | -
ALA_Ltex: L-alanine diffusion extracellular to periplasm | L-alanine [extracellular] <-> L-alanine [periplasm] | several | - | - | -
ALAt2rpp: L-Alanine Reversible Transport via Proton Symport, periplasmatic | L-alanine [periplasm] + H+ [periplasm] <-> L-alanine [cytoplasm] + H+ [cytoplasm] | several | - | - | -
ANZPtex: 7-Amino Nitrozepam diffusion extracellular to periplasm | 7-Amino Nitrozepam [extracellular] <-> 7-Amino Nitrozepam [periplasm] | several | - | - | -
tANZPpp: 7-Amino Nitrozepam transport, reversible, hypothetical reaction, periplasmatic | 7-Amino Nitrozepam [periplasm] <-> 7-Amino Nitrozepam [cytoplasm] | several | - | - | -
ARG_Ltex: L-arginine diffusion extracellular to periplasm | L-arginine [extracellular] <-> L-arginine [periplasm] | several | - | - | -
ARGt2pp: L arginine transport in via proton symport, periplasmatic | L-arginine [periplasm] + H+ [periplasm] -> L-arginine [cytoplasm] + H+ [cytoplasm] | several | - | - | -
BRVtex: Brivudine diffusion extracellular to periplasm | Brivudine [extracellular] <-> Brivudine [periplasm] | several | - | - | -
BRVt2pp: Brivudine transport in via proton symport, periplasmatic | Brivudine [periplasm] + H+ [periplasm] -> Brivudine [cytoplasm] + H+ [cytoplasm] | several | - | - | -
BVUtepp: (E)-5-(2-Bromovinyl)Uracil export, periplasmatic | (E)-5-(2-Bromovinyl)Uracil [cytoplasm] -> (E)-5-(2-Bromovinyl)Uracil [periplasm] | several | - | - | -
BVUtex: (E)-5-(2-Bromovinyl)Uracil diffusion extracellular to periplasm | (E)-5-(2-Bromovinyl)Uracil [extracellular] <-> (E)-5-(2-Bromovinyl)Uracil [periplasm] | several | - | - | -
CA2tex: calcium(2+) diffusion extracellular to periplasm | calcium(2+) [extracellular] <-> calcium(2+) [periplasm] | several | 3.6.3.8 | - | -
CAt4ipp: Calcium transport via proton antiport, irreversible, periplasmatic | calcium(2+) [periplasm] + H+ [cytoplasm] -> calcium(2+) [cytoplasm] + H+ [periplasm] | several | - | - | -
CBL1tex: Cob(I)alamin diffusion extracellular to periplasm | Cob(I)alamin [extracellular] <-> Cob(I)alamin [periplasm] | several | - | - | -
CBL1abcpp: Cob(1)alamin transport via ABC system, periplasmatic | ATP [cytoplasm] + Cob(I)alamin [periplasm] + H2O [cytoplasm] -> ADP [cytoplasm] + Cob(I)alamin [cytoplasm] + H+ [cytoplasm] + phosphate [cytoplasm] | several | 3.6.3.33 | - | -
CBL2tex: Cob(II)alamin diffusion extracellular to periplasm | Cob(II)alamin [extracellular] <-> Cob(II)alamin [periplasm] | several | - | - | -
CBL2abcpp: Cob(II)alamin transport via ABC system, periplasmatic | ATP [cytoplasm] + Cob(II)alamin [periplasm] + H2O [cytoplasm] -> ADP [cytoplasm] + Cob(II)alamin [cytoplasm] + H+ [cytoplasm] + phosphate [cytoplasm] | several | - | - | -
CD2abc1pp: cadmium transport out via ABC system, periplasmatic | ATP [cytoplasm] + Cadmium [cytoplasm] + H2O [cytoplasm] -> ADP [cytoplasm] + Cadmium [periplasm] + H+ [cytoplasm] + phosphate [cytoplasm] | several | - | - | -
CD2t6rpp: cadmium transport out via antiport, reversible, periplasmatic | Cadmium [cytoplasm] + H+ [periplasm] + potassium [periplasm] <-> Cadmium [periplasm] + H+ [cytoplasm] + potassium [cytoplasm] | several | - | - | -
CD2tex: Cadmium diffusion extracellular to periplasm | Cadmium [extracellular] <-> Cadmium [periplasm] | several | - | - | -
Kt1rpp: potassium transport via uniport reversible (facilitated diffusion), periplasmatic | potassium [periplasm] <-> potassium [cytoplasm] | several | - | - | -
Kt3pp: potassium proton antiporter irreversible, periplasmatic | H+ [periplasm] + potassium [cytoplasm] -> H+ [cytoplasm] + potassium [periplasm] | several | - | - | -
Ktex: potassium diffusion extracellular to periplasm | potassium [extracellular] <-> potassium [periplasm] | several | - | - | -
ZN2t4pp: ZN2t4, periplasmatic | H+ [periplasm] + potassium [periplasm] + Zinc [cytoplasm] <-> H+ [cytoplasm] + potassium [cytoplasm] + Zinc [periplasm] | several | - | - | -
ZN2tex: Zinc diffusion extracellular to periplasm | Zinc [extracellular] <-> Zinc [periplasm] | several | - | - | -
CGLYtex: L-cysteinylglycine diffusion extracellular to periplasm | L-cysteinylglycine [extracellular] <-> L-cysteinylglycine [periplasm] | several | - | - | -
CGLYt3_2_pp: Cys-Gly Transport in via Proton Symport, periplasmatic | L-cysteinylglycine [periplasm] + 2 H+ [periplasm] -> L-cysteinylglycine [cytoplasm] + 2 H+ [cytoplasm] | several | - | - | -
CHLPHNCLtex: Chloramphenicol diffusion extracellular to periplasm | Chloramphenicol [extracellular] <-> Chloramphenicol [periplasm] | several | - | - | -
tCAPpp: Chloramphenicol transport, reversible, hypothetical reaction, periplasmatic | Chloramphenicol [periplasm] <-> Chloramphenicol [cytoplasm] | several | - | - | -
CLtex: Chloride diffusion extracellular to periplasm | Chloride [extracellular] <-> Chloride [periplasm] | several | - | - | -
r2137pp: Major Facilitator(MFS) TCDB:2.A.1.14.6, periplasmatic | Chloride [periplasm] <-> Chloride [cytoplasm] | several | - | - | -
CO2tex: carbon dioxide diffusion extracellular to periplasm | CO2 [extracellular] <-> CO2 [periplasm] | several | - | - | -
CO2tpp: CO2 Transporter via Diffusion, periplasmatic | CO2 [periplasm] <-> CO2 [cytoplasm] | several | - | - | -
COBALT2tex: Co2+ diffusion extracellular to periplasm | Co2+ [extracellular] <-> Co2+ [periplasm] | several | - | - | -
COBALTt5pp: cobalt transport in/out via permease (no H+), periplasmatic | Co2+ [cytoplasm] <-> Co2+ [periplasm] | several | - | - | -
CRO4t3pp: chromate transport out via proton antiport, periplasmatic | chromate [cytoplasm] + H+ [periplasm] <-> chromate [periplasm] + H+ [cytoplasm] | several | - | - | -
CRO4tex: chromate diffusion extracellular to periplasm | chromate [extracellular] <-> chromate [periplasm] | several | - | - | -
CSNtex: cytosine diffusion extracellular to periplasm | cytosine [extracellular] <-> cytosine [periplasm] | several | - | - | -
CSNt2pp: cytosine transport in via proton symport, periplasmatic | cytosine [periplasm] + H+ [periplasm] -> cytosine [cytoplasm] + H+ [cytoplasm] | several | - | - | -
CU2tex: Cu2+ diffusion extracellular to periplasm | Cu2+ [extracellular] <-> Cu2+ [periplasm] | several | - | - | -
Cuabcpp: Copper transport via ABC system, periplasmatic | ATP [cytoplasm] + Cu2+ [periplasm] + H2O [cytoplasm] -> ADP [cytoplasm] + Cu2+ [cytoplasm] + H+ [cytoplasm] + phosphate [cytoplasm] | several | - | - | -
Cut1pp: Copper export via ATPase, periplasmatic | ATP [cytoplasm] + Cu2+ [cytoplasm] + H2O [cytoplasm] -> ADP [cytoplasm] + Cu2+ [periplasm] + H+ [cytoplasm] + phosphate [cytoplasm] | several | - | - | -
CYTDtex: Cytidine diffusion extracellular to periplasm | Cytidine [extracellular] <-> Cytidine [periplasm] | several | - | - | -
CYTDt2rpp: Cytidine Transport in via Proton Symport, Reversible, periplasmatic | Cytidine [periplasm] + H+ [periplasm] <-> Cytidine [cytoplasm] + H+ [cytoplasm] | several | - | - | -
CZPtex: Clonazepam diffusion extracellular to periplasm | Clonazepam [extracellular] <-> Clonazepam [periplasm] | several | - | - | -
tCZPpp: Clonazepam transport, reversible, hypothetical reaction, periplasmatic | Clonazepam [periplasm] <-> Clonazepam [cytoplasm] | several | - | - | -
DAD_2tex: 2-deoxyadenosine diffusion extracellular to periplasm | 2-deoxyadenosine [extracellular] <-> 2-deoxyadenosine [periplasm] | several | - | - | -
DADNt2rpp: deoxyadenosine transport in via proton symport reversible, periplasmatic | 2-deoxyadenosine [periplasm] + H+ [periplasm] <-> 2-deoxyadenosine [cytoplasm] + H+ [cytoplasm] | several | - | - | -
DCYTtex: Deoxycytidine diffusion extracellular to periplasm | Deoxycytidine [extracellular] <-> Deoxycytidine [periplasm] | several | - | - | -
DCYTt2rpp: deoxycytidine transport in via proton symport reversible, periplasmatic | Deoxycytidine [periplasm] + H+ [periplasm] <-> Deoxycytidine [cytoplasm] + H+ [cytoplasm] | several | - | - | -
DEXTRINtex: Dextrin diffusion extracellular to periplasm | Dextrin [extracellular] <-> Dextrin [periplasm] | several | - | - | -
DEXTRINabcpp: Dextrin uptake via ABC transporter, periplasmatic | ATP [cytoplasm] + Dextrin [periplasm] + H2O [cytoplasm] -> ADP [cytoplasm] + Dextrin [cytoplasm] + H+ [cytoplasm] + phosphate [cytoplasm] | several | - | - | -
DFDCYTDtex: Gemcitabine diffusion extracellular to periplasm | Gemcitabine [extracellular] <-> Gemcitabine [periplasm] | several | - | - | -
DFDCYTDabcpp: Gemcitabine (2,2-difluorodeoxycytidine) Purine nucleoside ABC transporter, periplasmatic | ATP [cytoplasm] + Gemcitabine [periplasm] + H2O [cytoplasm] -> ADP [cytoplasm] + Gemcitabine [cytoplasm] + H+ [cytoplasm] + phosphate [cytoplasm] | several | - | - | -
DFDURItepp: 2,2-Difluorodeoxyuridine export, periplasmatic | 2,2-Difluorodeoxyuridine [cytoplasm] -> 2,2-Difluorodeoxyuridine [periplasm] | several | - | - | -
DFDURItex: 2,2-Difluorodeoxyuridine diffusion extracellular to periplasm | 2,2-Difluorodeoxyuridine [extracellular] <-> 2,2-Difluorodeoxyuridine [periplasm] | several | - | - | -
DGSNtex: Deoxyguanosine diffusion extracellular to periplasm | Deoxyguanosine [extracellular] <-> Deoxyguanosine [periplasm] | several | - | - | -
DGSNt2pp: deoxyguanosine transport in via proton symport, periplasmatic | Deoxyguanosine [periplasm] + H+ [periplasm] -> Deoxyguanosine [cytoplasm] + H+ [cytoplasm] | several | - | - | -
DINtex: Deoxyinosine diffusion extracellular to periplasm | Deoxyinosine [extracellular] <-> Deoxyinosine [periplasm] | several | - | - | -
DINSt2pp: deoxyinosine transport in via proton symport, periplasmatic | Deoxyinosine [periplasm] + H+ [periplasm] -> Deoxyinosine [cytoplasm] + H+ [cytoplasm] | several | - | - | -
DURItex: Deoxyuridine diffusion extracellular to periplasm | Deoxyuridine [extracellular] <-> Deoxyuridine [periplasm] | several | - | - | -
DURIt2pp: deoxyuridine transport in via proton symport, periplasmatic | Deoxyuridine [periplasm] + H+ [periplasm] -> Deoxyuridine [cytoplasm] + H+ [cytoplasm] | several | - | - | -
FE2tex: Fe2+ diffusion extracellular to periplasm | Fe2+ [extracellular] <-> Fe2+ [periplasm] | several | - | - | -
FE2abcpp: iron (II) transport via ABC system, periplasmatic | ATP [cytoplasm] + Fe2+ [periplasm] + H2O [cytoplasm] -> ADP [cytoplasm] + Fe2+ [cytoplasm] + H+ [cytoplasm] + phosphate [cytoplasm] | several | - | - | -
FE3tex: Fe3+ diffusion extracellular to periplasm | Fe3+ [extracellular] <-> Fe3+ [periplasm] | several | - | - | -
FE3abcpp: iron (III) transport via ABC system, periplasmatic | ATP [cytoplasm] + Fe3+ [periplasm] + H2O [cytoplasm] -> ADP [cytoplasm] + Fe3+ [cytoplasm] + H+ [cytoplasm] + phosphate [cytoplasm] | several | 3.6.3.30 | - | -
FORtex: Formate diffusion extracellular to periplasm | Formate [extracellular] <-> Formate [periplasm] | several | - | - | -
FORtpp: formate transport via diffusion, periplasmatic | Formate [periplasm] <-> Formate [cytoplasm] | several | - | - | -
FRUtex: D-Fructose diffusion extracellular to periplasm | D-Fructose [extracellular] <-> D-Fructose [periplasm] | several | - | - | -
FRUt2rpp: D-fructose transport in via proton symport reversible, periplasmatic | D-Fructose [periplasm] + H+ [periplasm] <-> D-Fructose [cytoplasm] + H+ [cytoplasm] | several | - | - | -
FUMtex: Fumarate diffusion extracellular to periplasm | Fumarate [extracellular] <-> Fumarate [periplasm] | several | - | - | -
FUMt2pp: fumarate irreversible transport via symport, periplasmatic | Fumarate [periplasm] + H+ [periplasm] -> Fumarate [cytoplasm] + H+ [cytoplasm] | several | - | - | -
GALtex: D-Galactose diffusion extracellular to periplasm | D-Galactose [extracellular] <-> D-Galactose [periplasm] | several | - | - | -
GCALDtex: glycolaldehyde diffusion extracellular to periplasm | glycolaldehyde [extracellular] <-> glycolaldehyde [periplasm] | several | - | - | -
GCALDtpp: Glycoaldehydye reversible transport, periplasmatic | glycolaldehyde [periplasm] <-> glycolaldehyde [cytoplasm] | several | - | - | -
GLC_Dtex: D-glucose diffusion extracellular to periplasm | D-glucose [extracellular] <-> D-glucose [periplasm] | several | - | - | -
GLCabcpp: D-glucose transport via ABC system, periplasmatic | ATP [cytoplasm] + D-glucose [periplasm] + H2O [cytoplasm] -> ADP [cytoplasm] + D-glucose [cytoplasm] + H+ [cytoplasm] + phosphate [cytoplasm] | several | 3.6.3.17 | - | -
GLYCtex: Glycerol diffusion extracellular to periplasm | Glycerol [extracellular] <-> Glycerol [periplasm] | several | - | - | -
GLYCtpp: Glycerol Transport via Channel, periplasmatic | Glycerol [cytoplasm] <-> Glycerol [periplasm] | several | - | - | -
GLYGN2tex: glycogen, structure 2 (glycogenin-1,6-{7[1,4-Glc], 4[1,4-Glc]}) diffusion extracellular to periplasm | glycogen, structure 2 (glycogenin-1,6-{7[1,4-Glc], 4[1,4-Glc]}) [extracellular] <-> glycogen, structure 2 (glycogenin-1,6-{7[1,4-Glc], 4[1,4-Glc]}) [periplasm] | several | - | - | -
GLYGN4tex: glycogen, structure 4 (glycogenin-1,6-{2[1,4-Glc], [1,4-Glc]}) diffusion extracellular to periplasm | glycogen, structure 4 (glycogenin-1,6-{2[1,4-Glc], [1,4-Glc]}) [extracellular] <-> glycogen, structure 4 (glycogenin-1,6-{2[1,4-Glc], [1,4-Glc]}) [periplasm] | several | - | - | -
GLYGN5tex: glycogen, structure 5 (glycogenin-2[1,4-Glc]) diffusion extracellular to periplasm | glycogen, structure 5 (glycogenin-2[1,4-Glc]) [extracellular] <-> glycogen, structure 5 (glycogenin-2[1,4-Glc]) [periplasm] | several | - | - | -
GLYtex: Glycine diffusion extracellular to periplasm | Glycine [extracellular] <-> Glycine [periplasm] | several | - | - | -
GLYt4rpp: glycine reversible transport via sodium symport, periplasmatic | Glycine [periplasm] + Sodium [periplasm] <-> Glycine [cytoplasm] + Sodium [cytoplasm] | several | - | - | -
GSNtex: Guanosine diffusion extracellular to periplasm | Guanosine [extracellular] <-> Guanosine [periplasm] | several | - | - | -
GSNt2rpp: Guanosine Transport in via Proton Symport Reversible, periplasmatic | Guanosine [periplasm] + H+ [periplasm] <-> Guanosine [cytoplasm] + H+ [cytoplasm] | several | - | - | -
GTHOXtex: Oxidized glutathione diffusion extracellular to periplasm | Oxidized glutathione [extracellular] <-> Oxidized glutathione [periplasm] | several | - | - | -
GTHOXti3pp: oxidized glutathione irreversible uniport, periplasmatic | Oxidized glutathione [periplasm] -> Oxidized glutathione [cytoplasm] | several | - | - | -
GUAtex: Guanine diffusion extracellular to periplasm | Guanine [extracellular] <-> Guanine [periplasm] | several | - | - | -
GUAt2pp: guanine transport in via proton symport, periplasmatic | Guanine [periplasm] + H+ [periplasm] -> Guanine [cytoplasm] + H+ [cytoplasm] | several | - | - | -
H2Otex: Water diffusion extracellular to periplasm | H2O [extracellular] <-> H2O [periplasm] | several | - | - | -
H2Otpp: H2O Transport via Diffusion, periplasmatic | H2O [periplasm] <-> H2O [cytoplasm] | several | - | - | -
HG2abcpp: Mercury (Hg+2) ABC transporter, periplasmatic | ATP [cytoplasm] + H2O [cytoplasm] + Hg2+ [cytoplasm] -> ADP [cytoplasm] + H+ [cytoplasm] + Hg2+ [periplasm] + phosphate [cytoplasm] | several | - | - | -
HG2tex: Hg2+ diffusion extracellular to periplasm | Hg2+ [extracellular] <-> Hg2+ [periplasm] | several | - | - | -
HIS_Ltex: L-histidine diffusion extracellular to periplasm | L-histidine [extracellular] <-> L-histidine [periplasm] | several | - | - | -
HISt2rpp: L-histidine reversible transport via proton symport, periplasmatic | H+ [periplasm] + L-histidine [periplasm] <-> H+ [cytoplasm] + L-histidine [cytoplasm] | several | - | - | -
HXANtex: Hypoxanthine diffusion extracellular to periplasm | Hypoxanthine [extracellular] <-> Hypoxanthine [periplasm] | several | - | - | -
HYXNtipp: Hypoxanthine transport irreversible, periplasmatic | Hypoxanthine [periplasm] -> Hypoxanthine [cytoplasm] | several | - | - | -
Htex: proton diffusion extracellular to periplasm | H+ [extracellular] <-> H+ [periplasm] | several | - | - | -
ILE_Ltex: L-isoleucine diffusion extracellular to periplasm | L-isoleucine [extracellular] <-> L-isoleucine [periplasm] | several | - | - | -
ILEt2rpp: L-isoleucine reversible transport via proton symport, periplasmatic | H+ [periplasm] + L-isoleucine [periplasm] <-> H+ [cytoplasm] + L-isoleucine [cytoplasm] | several | - | - | -
INStex: Inosine diffusion extracellular to periplasm | Inosine [extracellular] <-> Inosine [periplasm] | several | - | - | -
INSt2pp: Inosine Transport in via Proton Symport, Reversible, periplasmatic | H+ [periplasm] + Inosine [periplasm] <-> H+ [cytoplasm] + Inosine [cytoplasm] | several | - | - | -
INULINtex: Chicory inulin, 30 monosaccharide units (29 fru, 1 glc) on average diffusion extracellular to periplasm | Chicory inulin [extracellular] <-> Chicory inulin [periplasm] | several | - | - | -
INULINabcpp: Inulin import through ABC transport system, periplasmatic | ATP [cytoplasm] + H2O [cytoplasm] + Chicory inulin [periplasm] -> ADP [cytoplasm] + H+ [cytoplasm] + Chicory inulin [cytoplasm] + phosphate [cytoplasm] | several | - | - | -
ISOBUTtex: Isobutyrate, 2-Methylpropanoate diffusion extracellular to periplasm | Isobutyrate, 2-Methylpropanoate [extracellular] <-> Isobutyrate, 2-Methylpropanoate [periplasm] | several | - | - | -
ISOBUTt2rpp: Isobutyrate transport via proton symport, periplasmatic | H+ [periplasm] + Isobutyrate, 2-Methylpropanoate [periplasm] <-> H+ [cytoplasm] + Isobutyrate, 2-Methylpropanoate [cytoplasm] | several | - | - | -
ISOCAPRtex: Isocaproate diffusion extracellular to periplasm | Isocaproate [extracellular] <-> Isocaproate [periplasm] | several | - | - | -
ISOCAPRt2rpp: Isocaproate transport via proton symport, periplasmatic | H+ [periplasm] + Isocaproate [periplasm] <-> H+ [cytoplasm] + Isocaproate [cytoplasm] | several | - | - | -
ISOVALtex: Isovalerate, 3-Methylbutanoate diffusion extracellular to periplasm | Isovalerate, 3-Methylbutanoate [extracellular] <-> Isovalerate, 3-Methylbutanoate [periplasm] | several | - | - | -
ISOVALt2rpp: Isovalerate transport via proton symport, periplasmatic | H+ [periplasm] + Isovalerate, 3-Methylbutanoate [periplasm] <-> H+ [cytoplasm] + Isovalerate, 3-Methylbutanoate [cytoplasm] | several | - | - | -
LACTLtex: Lactulose diffusion extracellular to periplasm | Lactulose [extracellular] <-> Lactulose [periplasm] | several | - | - | -
LAC_Dtex: D-lactate diffusion extracellular to periplasm | D-lactate [extracellular] <-> D-lactate [periplasm] | several | - | - | -
D_LACt2pp: D-Lactate Transport via Proton Symport, periplasmatic | H+ [periplasm] + D-lactate [periplasm] <-> H+ [cytoplasm] + D-lactate [cytoplasm] | several | - | - | -
LCTStex: Lactose diffusion extracellular to periplasm | Lactose [extracellular] <-> Lactose [periplasm] | several | - | - | -
LCTSabcpp: lactose transport via ABC system (import), periplasmatic | ATP [cytoplasm] + H2O [cytoplasm] + Lactose [periplasm] -> ADP [cytoplasm] + H+ [cytoplasm] + Lactose [cytoplasm] + phosphate [cytoplasm] | several | - | - | -
LEU_Ltex: L-leucine diffusion extracellular to periplasm | L-leucine [extracellular] <-> L-leucine [periplasm] | several | - | - | -
LEUt2rpp: L-leucine reversible transport via proton symport, periplasmatic | H+ [periplasm] + L-leucine [periplasm] <-> H+ [cytoplasm] + L-leucine [cytoplasm] | several | - | - | -
LYS_Ltex: L-lysine diffusion extracellular to periplasm | L-lysine [extracellular] <-> L-lysine [periplasm] | several | - | - | -
LYSt3rpp: L-lysine transport out via proton antiport reversible, periplasmatic | H+ [periplasm] + L-lysine [cytoplasm] <-> H+ [cytoplasm] + L-lysine [periplasm] | several | - | - | -
MALTtex: Maltose diffusion extracellular to periplasm | Maltose [extracellular] <-> Maltose [periplasm] | several | - | - | -
MALTabcpp: maltose transport via ABC system, periplasmatic | ATP [cytoplasm] + H2O [cytoplasm] + Maltose [periplasm] -> ADP [cytoplasm] + H+ [cytoplasm] + Maltose [cytoplasm] + phosphate [cytoplasm] | several | 3.6.3.19 | - | -
MANtex: D-Mannose diffusion extracellular to periplasm | D-Mannose [extracellular] <-> D-Mannose [periplasm] | several | - | - | -
MANabcpp: mannose transport via ABC transporter, periplasmatic | ATP [cytoplasm] + H2O [cytoplasm] + D-Mannose [periplasm] -> ADP [cytoplasm] + H+ [cytoplasm] + D-Mannose [cytoplasm] + phosphate [cytoplasm] | several | - | - | -
MET_Ltex: L-methionine diffusion extracellular to periplasm | L-methionine [extracellular] <-> L-methionine [periplasm] | several | - | - | -
METabcpp: L-methionine transport via ABC system, periplasmatic | ATP [cytoplasm] + H2O [cytoplasm] + L-methionine [periplasm] -> ADP [cytoplasm] + H+ [cytoplasm] + L-methionine [cytoplasm] + phosphate [cytoplasm] | several | - | - | -
METt2rpp: L-methionine reversible transport via proton symport, periplasmatic | H+ [periplasm] + L-methionine [periplasm] <-> H+ [cytoplasm] + L-methionine [cytoplasm] | several | - | - | -
MG2tex: magnesium diffusion extracellular to periplasm | magnesium [extracellular] <-> magnesium [periplasm] | several | - | - | -
MG2abcpp: magnesium transport via ABC system, periplasmatic | ATP [cytoplasm] + H2O [cytoplasm] + magnesium [periplasm] -> ADP [cytoplasm] + H+ [cytoplasm] + magnesium [cytoplasm] + phosphate [cytoplasm] | several | - | - | -
MK8tpp: Menaquinone Secretion/ Uptake (Menaquinone 8), periplasmatic | Menaquinone 8 [cytoplasm] <-> Menaquinone 8 [periplasm] | several | - | - | -
MQN8tex: Menaquinone 8 diffusion extracellular to periplasm | Menaquinone 8 [extracellular] <-> Menaquinone 8 [periplasm] | several | - | - | -
MN2tex: Mn2+ diffusion extracellular to periplasm | Mn2+ [extracellular] <-> Mn2+ [periplasm] | several | - | - | -
MNt2pp: manganese transport in via proton symport, periplasmatic | H+ [periplasm] + Mn2+ [periplasm] -> H+ [cytoplasm] + Mn2+ [cytoplasm] | several | - | - | -
MQN7tex: Menaquinone 7 diffusion extracellular to periplasm | Menaquinone 7 [extracellular] <-> Menaquinone 7 [periplasm] | several | - | - | -
MK7tepp: Menaquinone secretion (menaquinone 7), periplasmatic | Menaquinone 7 [periplasm] -> Menaquinone 7 [cytoplasm] | several | - | - | -
NA1tex: Sodium diffusion extracellular to periplasm | Sodium [extracellular] <-> Sodium [periplasm] | several | - | - | -
NACt2rpp: Nicotinic acid transport by proton symport reversible, periplasmatic | H+ [cytoplasm] + Nicotinate [cytoplasm] <-> H+ [periplasm] + Nicotinate [periplasm] | several | - | - | -
NACtex: Nicotinate diffusion extracellular to periplasm | Nicotinate [extracellular] <-> Nicotinate [periplasm] | several | - | - | -
NAt3_1pp: Sodium Proton Antiporter (H:Na Is 1:1), periplasmatic | H+ [periplasm] + Sodium [cytoplasm] <-> H+ [cytoplasm] + Sodium [periplasm] | several | - | - | -
NCHLPHNCLtex: Nitrosochloramphenicol diffusion extracellular to periplasm | Nitrosochloramphenicol [extracellular] <-> Nitrosochloramphenicol [periplasm] | several | - | - | -
tNCAPpp: Nitrosochloramphenicol transport, reversible, hypothetical reaction, periplasmatic | Nitrosochloramphenicol [periplasm] <-> Nitrosochloramphenicol [cytoplasm] | several | - | - | -
NH4tbpp: Transport of Ammonium ion, periplasmatic | Ammonium [periplasm] <-> Ammonium [cytoplasm] | several | - | - | -
NH4tex: Ammonium diffusion extracellular to periplasm | Ammonium [extracellular] <-> Ammonium [periplasm] | several | - | - | -
NO2tex: Nitrite diffusion extracellular to periplasm | Nitrite [extracellular] <-> Nitrite [periplasm] | several | - | - | -
NZPtex: Nitrazepam, Benzalin, Neozepam diffusion extracellular to periplasm | Nitrazepam, Benzalin, Neozepam [extracellular] <-> Nitrazepam, Benzalin, Neozepam [periplasm] | several | - | - | -
tNZPpp: Nitrazepam transport, reversible, hypothetical reaction, periplasmatic | Nitrazepam, Benzalin, Neozepam [periplasm] <-> Nitrazepam, Benzalin, Neozepam [cytoplasm] | several | - | - | -
O2tex: O2 diffusion extracellular to periplasm | O2 [extracellular] <-> O2 [periplasm] | several | - | - | -
O2tpp: O2 Transport (Diffusion), periplasmatic | O2 [periplasm] <-> O2 [cytoplasm] | several | - | - | -
OCDCAtex: octadecanoate (n-C18:0) diffusion extracellular to periplasm | octadecanoate (n-C18:0) [extracellular] <-> octadecanoate (n-C18:0) [periplasm] | several | - | - | -
OCDCAt2pp: Octadecanoate transport via proton symport, periplasmatic | H+ [periplasm] + octadecanoate (n-C18:0) [periplasm] -> H+ [cytoplasm] + octadecanoate (n-C18:0) [cytoplasm] | several | - | - | -
ORNtex: Ornithine diffusion extracellular to periplasm | Ornithine [extracellular] <-> Ornithine [periplasm] | several | - | - | -
ORNt2rpp: orntithine reversible transport in via proton symport, periplasmatic | H+ [periplasm] + Ornithine [periplasm] <-> H+ [cytoplasm] + Ornithine [cytoplasm] | several | - | - | -
PBtex: Lead diffusion extracellular to periplasm | Lead [extracellular] <-> Lead [periplasm] | several | - | - | -
PBtpp: Lead (Pb+2) ABC transporter, periplasmatic | ATP [cytoplasm] + H2O [cytoplasm] + Lead [cytoplasm] -> ADP [cytoplasm] + H+ [cytoplasm] + Lead [periplasm] + phosphate [cytoplasm] | several | - | - | -
PHEMEtex: Protoheme diffusion extracellular to periplasm | Protoheme [extracellular] <-> Protoheme [periplasm] | several | - | - | -
HEMEtipp: Heme transport via ABC system, periplasmatic | ATP [cytoplasm] + H2O [cytoplasm] + Protoheme [periplasm] -> ADP [cytoplasm] + H+ [cytoplasm] + Protoheme [cytoplasm] + phosphate [cytoplasm] | several | - | - | -
PHE_Ltex: L-phenylalanine diffusion extracellular to periplasm | L-phenylalanine [extracellular] <-> L-phenylalanine [periplasm] | several | - | - | -
PHEt2rpp: L-phenylalanine reversible transport via proton symport, periplasmatic | H+ [periplasm] + L-phenylalanine [periplasm] <-> H+ [cytoplasm] + L-phenylalanine [cytoplasm] | several | - | - | -
PIt7irpp: PIt7ir, periplasmatic | 3 Sodium [periplasm] + phosphate [periplasm] -> 3 Sodium [cytoplasm] + phosphate [cytoplasm] | several | - | - | -
PItex: hydrogenphosphate diffusion extracellular to periplasm | phosphate [extracellular] <-> phosphate [periplasm] | several | - | - | -
PNTO_Rtex: (R)-Pantothenate diffusion extracellular to periplasm | (R)-Pantothenate [extracellular] <-> (R)-Pantothenate [periplasm] | several | - | - | -
PNTOabcpp: Pantothenate transport via ECF transporter, periplasmatic | ATP [cytoplasm] + H2O [cytoplasm] + (R)-Pantothenate [periplasm] -> ADP [cytoplasm] + H+ [cytoplasm] + phosphate [cytoplasm] + (R)-Pantothenate [cytoplasm] | several | - | - | -
PRO_Ltex: L-proline diffusion extracellular to periplasm | L-proline [extracellular] <-> L-proline [periplasm] | several | - | - | -
PROPAT4tepp: Transport of Proline via Pat4, periplasmatic | L-proline [periplasm] <-> L-proline [cytoplasm] | several | - | - | -
PTRCtex: Putrescine diffusion extracellular to periplasm | Putrescine [extracellular] <-> Putrescine [periplasm] | several | - | - | -
PTRCtex2pp: putrescine excretion (cytosol to extracellular), periplasmatic | Putrescine [cytoplasm] -> Putrescine [periplasm] | several | - | - | -
PYDAMtex: Pyridoxamine diffusion extracellular to periplasm | Pyridoxamine [extracellular] <-> Pyridoxamine [periplasm] | several | - | - | -
PYDAMabcpp: Pyridoxamine transport via ECF transporter, periplasmatic | ATP [cytoplasm] + H2O [cytoplasm] + Pyridoxamine [periplasm] -> ADP [cytoplasm] + H+ [cytoplasm] + phosphate [cytoplasm] + Pyridoxamine [cytoplasm] | several | - | - | -
PYDXNtex: Pyridoxine diffusion extracellular to periplasm | Pyridoxine [extracellular] <-> Pyridoxine [periplasm] | several | - | - | -
PYDXNabcpp: Pyridoxine transport via ECF transporter, periplasmatic | ATP [cytoplasm] + H2O [cytoplasm] + Pyridoxine [periplasm] -> ADP [cytoplasm] + H+ [cytoplasm] + phosphate [cytoplasm] + Pyridoxine [cytoplasm] | several | - | - | -
PYDXtex: Pyridoxal diffusion extracellular to periplasm | Pyridoxal [extracellular] <-> Pyridoxal [periplasm] | several | - | - | -
PYDXabcpp: Pyridoxal transport via ECF transporter, periplasmatic | ATP [cytoplasm] + H2O [cytoplasm] + Pyridoxal [periplasm] -> ADP [cytoplasm] + H+ [cytoplasm] + phosphate [cytoplasm] + Pyridoxal [cytoplasm] | several | - | - | -
Q8abcpp: Ubiquinone-8 uptake via ABC transporter, periplasmatic | ATP [cytoplasm] + H2O [cytoplasm] + Ubiquinone-8 [periplasm] -> ADP [cytoplasm] + H+ [cytoplasm] + phosphate [cytoplasm] + Ubiquinone-8 [cytoplasm] | several | - | - | -
Q8tex: Ubiquinone-8 diffusion extracellular to periplasm | Ubiquinone-8 [extracellular] <-> Ubiquinone-8 [periplasm] | several | - | - | -
RAFFINtex: Raffinose diffusion extracellular to periplasm | Raffinose [extracellular] <-> Raffinose [periplasm] | several | - | - | -
RAFFabcpp: raffinose transport via ABC system (import), periplasmatic | ATP [cytoplasm] + H2O [cytoplasm] + Raffinose [periplasm] -> ADP [cytoplasm] + H+ [cytoplasm] + phosphate [cytoplasm] + Raffinose [cytoplasm] | several | - | - | -
SHEMEtex: Siroheme diffusion extracellular to periplasm | Siroheme [extracellular] <-> Siroheme [periplasm] | several | - | - | -
SHEMEabcpp: Siroheme transport via ABC system, periplasmatic | ATP [cytoplasm] + H2O [cytoplasm] + Siroheme [periplasm] -> ADP [cytoplasm] + H+ [cytoplasm] + phosphate [cytoplasm] + Siroheme [cytoplasm] | several | - | - | -
SO4tex: sulfate diffusion extracellular to periplasm | sulfate [extracellular] <-> sulfate [periplasm] | several | - | - | -
SO4t2pp: sulfate transport in via proton symport, periplasmatic | H+ [periplasm] + sulfate [periplasm] <-> H+ [cytoplasm] + sulfate [cytoplasm] | several | - | - | -
SPMDtex: Spermidine diffusion extracellular to periplasm | Spermidine [extracellular] <-> Spermidine [periplasm] | several | - | - | -
SPMDabcpp: spermidine transport via ABC system, periplasmatic | ATP [cytoplasm] + H2O [cytoplasm] + Spermidine [periplasm] -> ADP [cytoplasm] + H+ [cytoplasm] + phosphate [cytoplasm] + Spermidine [cytoplasm] | several | 3.6.3.31 | - | -
SRVtex: Sorivudine diffusion extracellular to periplasm | Sorivudine [extracellular] <-> Sorivudine [periplasm] | several | - | - | -
SRVt2pp: Sorivudine transport in via proton symport, periplasmatic | H+ [periplasm] + Sorivudine [periplasm] -> H+ [cytoplasm] + Sorivudine [cytoplasm] | several | - | - | -
STRCH1tex: starch, structure 1 (1,6-{7[1,4-Glc], 4[1,4-Glc]}) diffusion extracellular to periplasm | starch, structure 1 (1,6-{7[1,4-Glc], 4[1,4-Glc]}) [extracellular] <-> starch, structure 1 (1,6-{7[1,4-Glc], 4[1,4-Glc]}) [periplasm] | several | - | - | -
STRCH2tex: starch, structure 2 (1,6-{2[1,4-Glc], [1,4-Glc]}) diffusion extracellular to periplasm | starch, structure 2 (1,6-{2[1,4-Glc], [1,4-Glc]}) [extracellular] <-> starch, structure 2 (1,6-{2[1,4-Glc], [1,4-Glc]}) [periplasm] | several | - | - | -
SUCCtex: Succinate diffusion extracellular to periplasm | Succinate [extracellular] <-> Succinate [periplasm] | several | - | - | -
SUCCt2rpp: succinate transport via proton symport, periplasmatic | H+ [periplasm] + Succinate [periplasm] <-> H+ [cytoplasm] + Succinate [cytoplasm] | several | - | - | -
SUCRtex: Sucrose diffusion extracellular to periplasm | Sucrose [extracellular] <-> Sucrose [periplasm] | several | - | - | -
SUCRt2pp: sucrose transport in via proton symport, periplasmatic | H+ [periplasm] + Sucrose [periplasm] -> H+ [cytoplasm] + Sucrose [cytoplasm] | several | - | - | -
THMtex: Thiamin diffusion extracellular to periplasm | Thiamin [extracellular] <-> Thiamin [periplasm] | several | - | - | -
THMt3pp: Thiamine Transport in via Proton Antiport, periplasmatic | H+ [cytoplasm] + Thiamin [periplasm] <-> H+ [periplasm] + Thiamin [cytoplasm] | several | - | - | -
THR_Ltex: L-threonine diffusion extracellular to periplasm | L-threonine [extracellular] <-> L-threonine [periplasm] | several | - | - | -
THRt2rpp: L-threonine reversible transport via proton symport, periplasmatic | H+ [periplasm] + L-threonine [periplasm] <-> H+ [cytoplasm] + L-threonine [cytoplasm] | several | - | - | -
THYMDtex: Thymidine diffusion extracellular to periplasm | Thymidine [extracellular] <-> Thymidine [periplasm] | several | - | - | -
THMDt2rpp: Thymidine Transport in via Proton Symport Reversible, periplasmatic | H+ [periplasm] + Thymidine [periplasm] <-> H+ [cytoplasm] + Thymidine [cytoplasm] | several | - | - | -
TRP_Ltex: L-tryptophan diffusion extracellular to periplasm | L-tryptophan [extracellular] <-> L-tryptophan [periplasm] | several | - | - | -
TRPt2rpp: L-tryptophan reversible transport via proton symport, periplasmatic | H+ [periplasm] + L-tryptophan [periplasm] <-> H+ [cytoplasm] + L-tryptophan [cytoplasm] | several | - | - | -
TSULtex: thiosulfate(2-) diffusion extracellular to periplasm | thiosulfate(2-) [extracellular] <-> thiosulfate(2-) [periplasm] | several | - | - | -
TSULabcpp: thiosulfate transport via ABC system, periplasmatic | ATP [cytoplasm] + H2O [cytoplasm] + thiosulfate(2-) [periplasm] -> ADP [cytoplasm] + H+ [cytoplasm] + phosphate [cytoplasm] + thiosulfate(2-) [cytoplasm] | several | 3.6.3.25 | - | -
TTDCAtex: tetradecanoate (n-C14:0) diffusion extracellular to periplasm | tetradecanoate (n-C14:0) [extracellular] <-> tetradecanoate (n-C14:0) [periplasm] | several | - | - | -
TTDCAt2pp: Tetradecanoate transport via proton symport, periplasmatic | H+ [periplasm] + tetradecanoate (n-C14:0) [periplasm] -> H+ [cytoplasm] + tetradecanoate (n-C14:0) [cytoplasm] | several | - | - | -
TYR_GGNtex: Tyr-194 of apo-glycogenin protein (primer for glycogen synthesis) diffusion extracellular to periplasm | Tyr-194 of apo-glycogenin protein (primer for glycogen synthesis) [extracellular] <-> Tyr-194 of apo-glycogenin protein (primer for glycogen synthesis) [periplasm] | several | - | - | -
TYR_Ltex: L-tyrosine diffusion extracellular to periplasm | L-tyrosine [extracellular] <-> L-tyrosine [periplasm] | several | - | - | -
TYRt2rpp: L-tyrosine reversible transport via proton symport, periplasmatic | H+ [periplasm] + L-tyrosine [periplasm] <-> H+ [cytoplasm] + L-tyrosine [cytoplasm] | several | - | - | -
URAtex: uracil diffusion extracellular to periplasm | uracil [extracellular] <-> uracil [periplasm] | several | - | - | -
URAt2pp: uracil transport in via proton symport, periplasmatic | H+ [periplasm] + uracil [periplasm] -> H+ [cytoplasm] + uracil [cytoplasm] | several | - | - | -
URItex: Uridine diffusion extracellular to periplasm | Uridine [extracellular] <-> Uridine [periplasm] | several | - | - | -
URIt2rpp: Uridine Transport in via Proton Symport Reversible, periplasmatic | H+ [periplasm] + Uridine [periplasm] <-> H+ [cytoplasm] + Uridine [cytoplasm] | several | - | - | -
VAL_Ltex: L-valine diffusion extracellular to periplasm | L-valine [extracellular] <-> L-valine [periplasm] | several | - | - | -
VALt2rpp: L-valine reversible transport via proton symport, periplasmatic | H+ [periplasm] + L-valine [periplasm] <-> H+ [cytoplasm] + L-valine [cytoplasm] | several | - | - | -
XANtex: Xanthine diffusion extracellular to periplasm | Xanthine [extracellular] <-> Xanthine [periplasm] | several | - | - | -
XANt2pp: xanthine transport in via proton symport, periplasmatic | H+ [periplasm] + Xanthine [periplasm] -> H+ [cytoplasm] + Xanthine [cytoplasm] | several | - | - | -